Lipopolysaccharide Biosynthesis / Recycling in Leisingera methylohalidivorans DSM 14336
Subsystem of KBase model GCF_000511355.1, a genome-scale metabolic model of Leisingera methylohalidivorans DSM 14336. It holds 10 reactions.
The model file names no subsystems; reactions are grouped by the subsystem or pathway that their identifiers have in BiGG, VMH, KEGG or MetaCyc, so a group may be only a fragment of its pathway.

- ATP + heptosyl-heptosyl-kdo2-lipidA → ADP + 4 H+ + phospho-heptosyl-heptosyl-kdo2-lipidA in the cytosol. LPS heptose kinase I (LPS core synthesis), no gene assigned.
- ADP-L-glycero-D-manno-heptose + phospho-heptosyl-heptosyl-kdo2-lipidA → ADP + heptosyl-phospho-heptosyl-heptosyl-kdo2-lipidA in the cytosol. heptosyltransferase III (LPS core synthesis), no gene assigned.
- ATP + heptosyl-phospho-heptosyl-heptosyl-kdo2-lipidA → ADP + H+ + phospho-heptosyl-phospho-heptosyl-heptosyl-kdo2-lipidA in the cytosol. LPS heptose kinase II (LPS core synthesis), no gene assigned.
- CMP-KDO + phospho-heptosyl-phospho-heptosyl-heptosyl-kdo2-lipidA → CMP + H+ + kdo-phospho-heptosyl-phospho-heptosyl-heptosyl-kdo2-lipidA in the cytosol. 3-deoxy-D-manno-octulosonic acid transferase III (LPS core biosynthesis), no gene assigned.
- 4 H+ + dTDP-rhamnose + kdo-phospho-heptosyl-phospho-heptosyl-heptosyl-kdo2-lipidA → dTDP + inner core oligosaccharide lipid A in the cytosol. rhamnosyltransferase I (LPS core biosynthesis), no gene assigned.
- UDP-glucose + inner core oligosaccharide lipid A → UDP + 4 H+ + glucosyl-inner core oligosaccharide lipid A in the cytosol. glucosyltransferase I (LPS core synthesis), no gene assigned.
- UDP-glucose + glucosyl-inner core oligosaccharide lipid A → UDP + galactosyl-glucosyl-inner core oligosaccharide lipid A in the cytosol. galactosyltransferase I (LPS core synthesis), no gene assigned.
- UDP-glucose + galactosyl-glucosyl-inner core oligosaccharide lipid A → UDP + glucosyl-galactosyl-glucosyl-inner core oligosaccharide lipid A in the cytosol. glucosyltransferase II (LPS core synthesis), no gene assigned.
- UDP-glucose + glucosyl-galactosyl-glucosyl-inner core oligosaccharide lipid A → UDP + glucosyl-glucosyl-galactosyl-glucosyl-inner core oligosaccharide lipid A in the cytosol. glucosyltransferase III (LPS core synthesis), no gene assigned.
- ADP-L-glycero-D-manno-heptose + glucosyl-glucosyl-galactosyl-glucosyl-inner core oligosaccharide lipid A → ADP + core oligosaccharide lipid A in the cytosol. heptosyltransferase IV (LPS core synthesis), no gene assigned.